CH8-bin.22 (IdunBurgos/Enrichment_cultures_GEM_analysis): Transport, ABC system
Organism: an organism or community that the file does not name
13 reactions and 1 gene.
The model file names no subsystems; reactions are grouped by the subsystem or pathway that their identifiers have in BiGG, VMH, KEGG or MetaCyc, so a group may be only a fragment of its pathway.

1. L Alaninylhistidine  Ala His  transport via ABC system  periplasm
   L alaninylhistidine [periplasm] + ATP [cytosol] + H2O [cytosol] -> ADP [cytosol] + L alaninylhistidine [cytosol] + H+ [cytosol] + Phosphate [cytosol]
   Genes: gene2256

2. L Alaninylleucine  Ala Leu  transport via ABC system  periplasm
   L alaninylleucine [periplasm] + ATP [cytosol] + H2O [cytosol] -> ADP [cytosol] + L alaninylleucine [cytosol] + H+ [cytosol] + Phosphate [cytosol]
   Genes: gene2256

3. L Alaninylthreonine  Ala thr  transport via ABC system  periplasm
   L alaninylthreonine [periplasm] + ATP [cytosol] + H2O [cytosol] -> ADP [cytosol] + L alaninylthreonine [cytosol] + H+ [cytosol] + Phosphate [cytosol]
   Genes: gene2256

4. L Alaninyltryptophan  Ala Trp  transport via ABC system  periplasm
   L alaninyltryptophan [periplasm] + ATP [cytosol] + H2O [cytosol] -> ADP [cytosol] + L alaninyltryptophan [cytosol] + H+ [cytosol] + Phosphate [cytosol]
   Genes: gene2256

5. Carnosine transport via ABC system  periplasm
   ATP [cytosol] + L-Carnosine [periplasm] + H2O [cytosol] -> ADP [cytosol] + L-Carnosine [cytosol] + H+ [cytosol] + Phosphate [cytosol]
   Genes: gene2256

6. L Glycinylglutamine  Gly Gln  transport via ABC system  periplasm
   ATP [cytosol] + L glycinylglutamine [periplasm] + H2O [cytosol] -> ADP [cytosol] + L glycinylglutamine [cytosol] + H+ [cytosol] + Phosphate [cytosol]
   Genes: gene2256

7. L Glycinylglutamate  Gly Glu  transport via ABC system  periplasm
   ATP [cytosol] + L glycinylglutamate [periplasm] + H2O [cytosol] -> ADP [cytosol] + L glycinylglutamate [cytosol] + H+ [cytosol] + Phosphate [cytosol]
   Genes: gene2256

8. L Glycinylmethionine  Gly Met  transport via ABC system  periplasm
   ATP [cytosol] + L Glycinylmethionine [periplasm] + H2O [cytosol] -> ADP [cytosol] + L Glycinylmethionine [cytosol] + H+ [cytosol] + Phosphate [cytosol]
   Genes: gene2256

9. L Glycinilphenylalanin  Gly Phe  transport via ABC system  periplasm
   ATP [cytosol] + Glycylphenylalanine [periplasm] + H2O [cytosol] -> ADP [cytosol] + Glycylphenylalanine [cytosol] + H+ [cytosol] + Phosphate [cytosol]
   Genes: gene2256

10. L Glycinylserine  Gly Ser  transport via ABC system  periplasm
   ATP [cytosol] + L glycinylserine [periplasm] + H2O [cytosol] -> ADP [cytosol] + L glycinylserine [cytosol] + H+ [cytosol] + Phosphate [cytosol]
   Genes: gene2256

11. L Histidinylglycine  His Gly  transport via ABC system  periplasm
   ATP [cytosol] + H2O [cytosol] + L histidinylglycine [periplasm] -> ADP [cytosol] + H+ [cytosol] + L histidinylglycine [cytosol] + Phosphate [cytosol]
   Genes: gene2256

12. L Histidinylhistidine  His His  transport via ABC system  periplasm
   ATP [cytosol] + H2O [cytosol] + L histidinylhistidine [periplasm] -> ADP [cytosol] + H+ [cytosol] + L histidinylhistidine [cytosol] + Phosphate [cytosol]
   Genes: gene2256

13. L leucylleucine  leuleu  transport via ABC system  periplasm
   ATP [cytosol] + H2O [cytosol] + Leucylleucine [periplasm] -> ADP [cytosol] + H+ [cytosol] + Leucylleucine [cytosol] + Phosphate [cytosol]
   Genes: gene2256